One subsystem of Gut microbiome atlas model msp_0023, a genome-scale metabolic model of Bacteroides caccae (metagenomic species pangenome msp_0023): 3 reactions.
The model file names no subsystems; reactions are grouped by the subsystem or pathway that their identifiers have in BiGG, VMH, KEGG or MetaCyc, so a group may be only a fragment of its pathway.

1. L-Alanine racemase, EC 5.1.1.1
   L-Alanine <-> D-Alanine  (cytosol)

2. D-AlanineD-Alanine ligase (ADP-forming), EC 6.3.2.4
   ATP + 2 D-Alanine -> ADP + Phosphate + H+ + Ala-Ala  (cytosol)

3. D-Alanine:poly(ribitol phosphate) ligase (AMP-forming), EC 6.1.1.13
   ATP + D-Alanine + (Ribitol phosphate)n <-> PPi + AMP + O-D-Alanyl-poly(ribitol phosphate)  (cytosol)

Subsystem: D-Alanine metabolism